Glutamicibacter_sp_S15_bc15_testmultiplegenomes (TheMEMOLab/SalmonMicrobialGenomeAtlas_SMGA): Glycerophospholipid metabolism
Organism: an organism or community that the file does not name
90 reactions and 24 genes.

1. 1-tetradecanoyl-sn-glycerol 3-phosphate O-acyltransferase (n-C14:0) (AGPAT140), EC 2.3.1.51
   1-tetradecanoyl-sn-glycerol 3-phosphate + Myristoyl-ACP (n-C14:0ACP) → acyl carrier protein + 1,2-ditetradecanoyl-sn-glycerol 3-phosphate  (cytosol)
   Genes: Glutamicibacter_sp._S15_bc15__testmultiplegenomes.RAST.CDS.2159 or Glutamicibacter_sp._S15_bc15__testmultiplegenomes.RAST.CDS.1866 or Glutamicibacter_sp._S15_bc15__testmultiplegenomes.RAST.CDS.2783

2. hexadecanoyl-ACP[acyl-carrier-protein] transferase (PMTCOATA)
   CoA + Palmitoyl-ACP (n-C16:0ACP) ⇌ acyl carrier protein + Palmitoyl-CoA (n-C16:0CoA)  (cytosol)
   Genes: Glutamicibacter_sp._S15_bc15__testmultiplegenomes.RAST.CDS.2269

3. stearyl-ACP[acyl-carrier-protein] transferase (STCOATA)
   CoA + Octadecanoyl-ACP (n-C18:0ACP) ⇌ acyl carrier protein + Stearoyl-CoA (n-C18:0CoA)  (cytosol)
   Genes: Glutamicibacter_sp._S15_bc15__testmultiplegenomes.RAST.CDS.2269

4. tetradecanoyl-ACP[acyl-carrier-protein] transferase (TDCOATA)
   CoA + Myristoyl-ACP (n-C14:0ACP) ⇌ acyl carrier protein + Tetradecanoyl-CoA (n-C14:0CoA)  (cytosol)
   Genes: Glutamicibacter_sp._S15_bc15__testmultiplegenomes.RAST.CDS.2269

5. CDP-diacylglycerol synthetase (n-C14:0) (DASYN140), EC 2.7.7.41
   CTP + H+ + 1,2-ditetradecanoyl-sn-glycerol 3-phosphate → CDP-1,2-ditetradecanoylglycerol + Diphosphate  (cytosol)
   Genes: Glutamicibacter_sp._S15_bc15__testmultiplegenomes.RAST.CDS.1589

6. Phosphatidylglycerol synthase (n-C14:0) (PGSA140)
   CDP-1,2-ditetradecanoylglycerol + Glycerol 3-phosphate → CMP + H+ + Phosphatidylglycerophosphate (ditetradecanoyl, n-C14:0)  (cytosol)
   Genes: Glutamicibacter_sp._S15_bc15__testmultiplegenomes.RAST.CDS.1749

7. 1-octadec-7-enoyl-sn-glycerol 3-phosphate O-acyltransferase (n-C18:1) (AGPAT181), EC 2.3.1.51
   1-octadec-11-enoyl-sn-glycerol 3-phosphate + cis-octadec-11-enoyl-[acyl-carrier protein] (n-C18:1) → acyl carrier protein + 1,2-dioctadec-11-enoyl-sn-glycerol 3-phosphate  (cytosol)
   Genes: Glutamicibacter_sp._S15_bc15__testmultiplegenomes.RAST.CDS.2783 or Glutamicibacter_sp._S15_bc15__testmultiplegenomes.RAST.CDS.2159 or Glutamicibacter_sp._S15_bc15__testmultiplegenomes.RAST.CDS.1866

8. CDP-diacylglycerol synthetase (n-C18:1) (DASYN181), EC 2.7.7.41
   CTP + H+ + 1,2-dioctadec-11-enoyl-sn-glycerol 3-phosphate → CDP-1,2-dioctadec-11-enoylglycerol + Diphosphate  (cytosol)
   Genes: Glutamicibacter_sp._S15_bc15__testmultiplegenomes.RAST.CDS.1589

9. Phosphatidylglycerol synthase (n-C18:1) (PGSA181), EC 2.7.8.5
   CDP-1,2-dioctadec-11-enoylglycerol + Glycerol 3-phosphate → CMP + H+ + Phosphatidylglycerophosphate (dioctadec-11-enoyl, n-C18:1)  (cytosol)
   Genes: Glutamicibacter_sp._S15_bc15__testmultiplegenomes.RAST.CDS.1749

10. diacylglycerol kinase (n-C18:0) (DAGK180)
   1,2-Diacyl-sn-glycerol (dioctadecanoyl, n-C18:0) + ATP → ADP + H+ + 1,2-dioctadecanoyl-sn-glycerol 3-phosphate  (cytosol)

11. CDP-diacylglycerol synthetase (n-C18:0) (DASYN180), EC 2.7.7.41
   CTP + H+ + 1,2-dioctadecanoyl-sn-glycerol 3-phosphate → CDP-1,2-dioctadecanoylglycerol + Diphosphate  (cytosol)
   Genes: Glutamicibacter_sp._S15_bc15__testmultiplegenomes.RAST.CDS.1589

12. Phosphatidylglycerol synthase (n-C18:0) (PGSA180), EC 2.7.8.5
   CDP-1,2-dioctadecanoylglycerol + Glycerol 3-phosphate → CMP + H+ + Phosphatidylglycerophosphate (dioctadecanoyl, n-C18:0)  (cytosol)
   Genes: Glutamicibacter_sp._S15_bc15__testmultiplegenomes.RAST.CDS.1749

13. phosphatidylglycerol phosphate phosphatase (n-C18:0) (PGPP180), EC 3.1.3.27
   H2O + Phosphatidylglycerophosphate (dioctadecanoyl, n-C18:0) → Phosphatidylglycerol (dioctadecanoyl, n-C18:0) + phosphate  (cytosol)

14. stearoyl-cardiolipin synthase (CLPNS180)
   2 Phosphatidylglycerol (dioctadecanoyl, n-C18:0) ⇌ cardiolipin (tetraoctadecanoyl, n-C18:0) + Glycerol  (cytosol)

15. Glycerol Kinase (GLYK), EC 2.7.1.30
   ATP + Glycerol → ADP + Glycerol 3-phosphate + H+  (cytosol)
   Genes: Glutamicibacter_sp._S15_bc15__testmultiplegenomes.RAST.CDS.2463

16. glycerol-3-phosphate acyltransferase (C12:0) (G3PAT120), EC 2.3.1.15
   Dodecanoyl-ACP (n-C12:0ACP) + Glycerol 3-phosphate → 1-acyl-sn-glycerol 3-phosphate(2-) + acyl carrier protein  (cytosol)
   Genes: Glutamicibacter_sp._S15_bc15__testmultiplegenomes.RAST.CDS.2268 or Glutamicibacter_sp._S15_bc15__testmultiplegenomes.RAST.CDS.2267

17. Lysophospholipase L1 (2-acylglycerophosphotidate, n-C12:0) (LPLIPAL1A120)
   1-acyl-sn-glycerol 3-phosphate(2-) + H2O → laurate + Glycerol 3-phosphate + H+  (cytosol)
   Genes: Glutamicibacter_sp._S15_bc15__testmultiplegenomes.RAST.CDS.2433 or Glutamicibacter_sp._S15_bc15__testmultiplegenomes.RAST.CDS.804 or Glutamicibacter_sp._S15_bc15__testmultiplegenomes.RAST.CDS.864

18. glycerol-3-phosphate acyltransferase (C14:1) (G3PAT141), EC 2.3.1.15
   Glycerol 3-phosphate + cis-tetradec-7-enoyl-[acyl-carrier protein] (n-C14:1) → 1-tetradec-7-enoyl-sn-glycerol 3-phosphate + acyl carrier protein  (cytosol)
   Genes: Glutamicibacter_sp._S15_bc15__testmultiplegenomes.RAST.CDS.2268 or Glutamicibacter_sp._S15_bc15__testmultiplegenomes.RAST.CDS.2267

19. Lysophospholipase L1 (2-acylglycerophosphotidate, n-C14:1) (LPLIPAL1A141)
   1-tetradec-7-enoyl-sn-glycerol 3-phosphate + H2O → Glycerol 3-phosphate + H+ + tetradecenoate (n-C14:1)  (cytosol)
   Genes: Glutamicibacter_sp._S15_bc15__testmultiplegenomes.RAST.CDS.2433 or Glutamicibacter_sp._S15_bc15__testmultiplegenomes.RAST.CDS.804 or Glutamicibacter_sp._S15_bc15__testmultiplegenomes.RAST.CDS.864

20. glycerol-3-phosphate acyltransferase (C16:0) (G3PAT160), EC 2.3.1.15
   Glycerol 3-phosphate + Palmitoyl-ACP (n-C16:0ACP) → 1-hexadecanoyl-sn-glycerol 3-phosphate + acyl carrier protein  (cytosol)
   Genes: Glutamicibacter_sp._S15_bc15__testmultiplegenomes.RAST.CDS.2267 or Glutamicibacter_sp._S15_bc15__testmultiplegenomes.RAST.CDS.2268

21. Lysophospholipase L1 (2-acylglycerophosphotidate, n-C16:0) (LPLIPAL1A160)
   1-hexadecanoyl-sn-glycerol 3-phosphate + H2O → Glycerol 3-phosphate + H+ + Hexadecanoate (n-C16:0)  (cytosol)
   Genes: Glutamicibacter_sp._S15_bc15__testmultiplegenomes.RAST.CDS.2433 or Glutamicibacter_sp._S15_bc15__testmultiplegenomes.RAST.CDS.804 or Glutamicibacter_sp._S15_bc15__testmultiplegenomes.RAST.CDS.864

22. glycerol-3-phosphate cytidylyltransferase (G3PCT), EC 2.7.7.39
   CTP + Glycerol 3-phosphate + H+ → CDPglycerol + Diphosphate  (cytosol)
   Genes: Glutamicibacter_sp._S15_bc15__testmultiplegenomes.RAST.CDS.2178 or Glutamicibacter_sp._S15_bc15__testmultiplegenomes.RAST.CDS.2122

23. Glycerol-3-Phosphate Dehydrogenase (NAD) (G3PD1), EC 1.1.1.8, 1.1.1.94
   Glycerol 3-phosphate + NAD+ ⇌ Dihydroxyacetone phosphate + H+ + NADH  (cytosol)
   Genes: Glutamicibacter_sp._S15_bc15__testmultiplegenomes.RAST.CDS.2160

24. Alkaline Phosphatase (ALKP), EC 3.1.3, 3.1.3.1, 3.1.3.2
   Dihydroxyacetone phosphate + H2O → glycerone + phosphate  (cytosol)
   Genes: Glutamicibacter_sp._S15_bc15__testmultiplegenomes.RAST.CDS.2636 or Glutamicibacter_sp._S15_bc15__testmultiplegenomes.RAST.CDS.3884

25. dihydroxyacetone kinase (DHAK), EC 2.7.1.29
   ATP + glycerone → ADP + Dihydroxyacetone phosphate + H+  (cytosol)
   Genes: Glutamicibacter_sp._S15_bc15__testmultiplegenomes.RAST.CDS.15

26. glycerol-3-phosphate dehydrogenase (NADP) (G3PD2), EC 1.1.1.94
   Glycerol 3-phosphate + NADP+ → Dihydroxyacetone phosphate + H+ + NADPH  (cytosol)
   Genes: Glutamicibacter_sp._S15_bc15__testmultiplegenomes.RAST.CDS.2160

27. Phosphatidylglycerol synthase (n-C12:0) (PGSA120), EC 2.7.8.5
   CDP-1,2-didodecanoylglycerol + Glycerol 3-phosphate → CMP + H+ + Phosphatidylglycerophosphate (didodecanoyl, n-C12:0)  (cytosol)
   Genes: Glutamicibacter_sp._S15_bc15__testmultiplegenomes.RAST.CDS.1749

28. Phosphatidylglycerol synthase (n-C14:1) (PGSA141)
   CDP-1,2-ditetradec-7-enoylglycerol + Glycerol 3-phosphate → CMP + H+ + Phosphatidylglycerophosphate (ditetradec-7-enoyl, n-C14:1)  (cytosol)
   Genes: Glutamicibacter_sp._S15_bc15__testmultiplegenomes.RAST.CDS.1749

29. Phosphatidylglycerol synthase (n-C16:0) (PGSA160), EC 2.7.8.5
   CDP-1,2-dihexadecanoylglycerol + Glycerol 3-phosphate → CMP + H+ + Phosphatidylglycerophosphate (dihexadecanoyl, n-C16:0)  (cytosol)
   Genes: Glutamicibacter_sp._S15_bc15__testmultiplegenomes.RAST.CDS.1749

30. Phosphatidylglycerol synthase (n-C16:1) (PGSA161), EC 2.7.8.5
   CDP-1,2-dihexadec-9-enoylglycerol + Glycerol 3-phosphate → CMP + H+ + Phosphatidylglycerophosphate (dihexadec-9-enoyl, n-C16:1)  (cytosol)
   Genes: Glutamicibacter_sp._S15_bc15__testmultiplegenomes.RAST.CDS.1749

31. anteisopentadecanoyl-CDPdiacylglycerolsn-glycerol-3-phosphate 3-phosphatidyltransferase (PGSAAI15)
   CDP-1,2-dianteisopentadecanoylglycerol (12-methyl-tetradecanoyl, anteiso-C15) + Glycerol 3-phosphate → CMP + H+ + Phosphatidylglycerophosphate (12-methyl-tetradecanoyl, anteiso-C15)  (cytosol)
   Genes: Glutamicibacter_sp._S15_bc15__testmultiplegenomes.RAST.CDS.1749

32. anteisoheptadecanoyl-CDPdiacylglycerolsn-glycerol-3-phosphate 3-phosphatidyltransferase (PGSAAI17)
   CDP-1,2-dianteisoheptadecanoylglycerol (14-methyl-hexadecanoyl, anteiso-C17) + Glycerol 3-phosphate → CMP + H+ + Phosphatidylglycerophosphate (14-methyl-hexadecanoyl, anteiso-C17)  (cytosol)
   Genes: Glutamicibacter_sp._S15_bc15__testmultiplegenomes.RAST.CDS.1749

33. isotetradecanoyl-CDPdiacylglycerolsn-glycerol-3-phosphate 3-phosphatidyltransferase (PGSAI14)
   CDP-1,2-diisotetradecanoylglycerol (12-methyl-tridecanoyl, iso-C14) + Glycerol 3-phosphate → CMP + H+ + Phosphatidylglycerophosphate (12-methyltridecanoyl, iso-C14)  (cytosol)
   Genes: Glutamicibacter_sp._S15_bc15__testmultiplegenomes.RAST.CDS.1749

34. isopentadecanoyl-CDPdiacylglycerolsn-glycerol-3-phosphate 3-phosphatidyltransferase (PGSAI15)
   CDP-1,2-diisopentadecanoylglycerol (13-methyl-tetradecanoyl, iso-C15) + Glycerol 3-phosphate → CMP + H+ + Phosphatidylglycerophosphate (13-methyltetradecanoyl, iso-C15)  (cytosol)
   Genes: Glutamicibacter_sp._S15_bc15__testmultiplegenomes.RAST.CDS.1749

35. isohexadecanoyl-CDPdiacylglycerolsn-glycerol-3-phosphate 3-phosphatidyltransferase (PGSAI16)
   CDP-1,2-diisohexadecanoylglycerol (14-methyl-pentadecanoyl, iso-C16) + Glycerol 3-phosphate → CMP + H+ + Phosphatidylglycerophosphate (14-methylpentadecanoyl, iso-C16)  (cytosol)
   Genes: Glutamicibacter_sp._S15_bc15__testmultiplegenomes.RAST.CDS.1749

36. isoheptadecanoyl-CDPdiacylglycerolsn-glycerol-3-phosphate 3-phosphatidyltransferase (PGSAI17)
   CDP-1,2-diisoheptadecanoylglycerol (15-methyl-hexadecanoyl, iso-C17) + Glycerol 3-phosphate → CMP + H+ + Phosphatidylglycerophosphate (15-methyl-hexadecanoyl, iso-C17)  (cytosol)
   Genes: Glutamicibacter_sp._S15_bc15__testmultiplegenomes.RAST.CDS.1749

37. Phosphatidylserine syntase (n-C18:0) (PSSA180), EC 2.7.8.8
   CDP-1,2-dioctadecanoylglycerol + L-serine → CMP + H+ + phosphatidylserine (dioctadecanoyl, n-C18:0)  (cytosol)

38. Phosphatidylserine decarboxylase (n-C18:0) (PSD180), EC 4.1.1.65
   H+ + phosphatidylserine (dioctadecanoyl, n-C18:0) → CO2 + phosphatidylethanolamine (dioctadecanoyl, n-C18:0)  (cytosol)

39. CDP-diacylglycerol synthetase (n-C12:0) (DASYN120), EC 2.7.7.41
   CTP + H+ + 1,2-didodecanoyl-sn-glycerol 3-phosphate → CDP-1,2-didodecanoylglycerol + Diphosphate  (cytosol)
   Genes: Glutamicibacter_sp._S15_bc15__testmultiplegenomes.RAST.CDS.1589

40. CDP-diacylglycerol synthetase (n-C14:1) (DASYN141), EC 2.7.7.41
   CTP + H+ + 1,2-ditetradec-7-enoyl-sn-glycerol 3-phosphate → CDP-1,2-ditetradec-7-enoylglycerol + Diphosphate  (cytosol)
   Genes: Glutamicibacter_sp._S15_bc15__testmultiplegenomes.RAST.CDS.1589

41. CDP-diacylglycerol synthetase (n-C16:0) (DASYN160), EC 2.7.7.41
   CTP + H+ + 1,2-dihexadecanoyl-sn-glycerol 3-phosphate → CDP-1,2-dihexadecanoylglycerol + Diphosphate  (cytosol)
   Genes: Glutamicibacter_sp._S15_bc15__testmultiplegenomes.RAST.CDS.1589

42. CDP-diacylglycerol synthetase (n-C16:1) (DASYN161), EC 2.7.7.41
   CTP + H+ + 1,2-dihexadec-9-enoyl-sn-glycerol 3-phosphate → CDP-1,2-dihexadec-9-enoylglycerol + Diphosphate  (cytosol)
   Genes: Glutamicibacter_sp._S15_bc15__testmultiplegenomes.RAST.CDS.1589

43. anteisopentadecanoyl-phosphatidate cytidylyltransferase (DASYNAI15)
   CTP + H+ + 1,2-dianteisopentadecanoyl-sn-glycerol 3-phosphate (12-methyl-tetradecanoyl, anteiso-C15) → CDP-1,2-dianteisopentadecanoylglycerol (12-methyl-tetradecanoyl, anteiso-C15) + Diphosphate  (cytosol)
   Genes: Glutamicibacter_sp._S15_bc15__testmultiplegenomes.RAST.CDS.1589

44. anteisoheptadecanoyl-phosphatidate cytidylyltransferase (DASYNAI17)
   CTP + H+ + 1,2-dianteisoheptadecanoyl-sn-glycerol 3-phosphate (14-methyl-hexadecanoyl, anteiso-C17) → CDP-1,2-dianteisoheptadecanoylglycerol (14-methyl-hexadecanoyl, anteiso-C17) + Diphosphate  (cytosol)
   Genes: Glutamicibacter_sp._S15_bc15__testmultiplegenomes.RAST.CDS.1589

45. isotetradecanoyl-phosphatidate cytidylyltransferase (DASYNI14)
   CTP + H+ + 1,2-diisotetradecanoyl-sn-glycerol 3-phosphate (12-methyl-tridecanoyl, iso-C14) → CDP-1,2-diisotetradecanoylglycerol (12-methyl-tridecanoyl, iso-C14) + Diphosphate  (cytosol)
   Genes: Glutamicibacter_sp._S15_bc15__testmultiplegenomes.RAST.CDS.1589

46. isopentadecanoyl-phosphatidate cytidylyltransferase (DASYNI15)
   CTP + H+ + 1,2-diisopentadecanoyl-sn-glycerol 3-phosphate (13-methyl-tetradecanoyl, iso-C15) → CDP-1,2-diisopentadecanoylglycerol (13-methyl-tetradecanoyl, iso-C15) + Diphosphate  (cytosol)
   Genes: Glutamicibacter_sp._S15_bc15__testmultiplegenomes.RAST.CDS.1589

47. isohexadecanoyl-phosphatidate cytidylyltransferase (DASYNI16)
   CTP + H+ + 1,2-diisohexadecanoyl-sn-glycerol 3-phosphate (14-methyl-pentadecanoyl, iso-C16) → CDP-1,2-diisohexadecanoylglycerol (14-methyl-pentadecanoyl, iso-C16) + Diphosphate  (cytosol)
   Genes: Glutamicibacter_sp._S15_bc15__testmultiplegenomes.RAST.CDS.1589

48. isoheptadecanoyl-phosphatidate cytidylyltransferase (DASYNI17)
   CTP + H+ + 1,2-diisoheptadecanoyl-sn-glycerol 3-phosphate (15-methyl-hexadecanoyl, iso-C17) → CDP-1,2-diisoheptadecanoylglycerol (15-methyl-hexadecanoyl, iso-C17) + Diphosphate  (cytosol)
   Genes: Glutamicibacter_sp._S15_bc15__testmultiplegenomes.RAST.CDS.1589

49. Glycerophosphodiester Phosphodiesterase (Glycerophosphocholine) (GPDDA1), EC 3.1.4.2, 3.1.4.46
   sn-Glycero-3-phosphocholine + H2O → Choline + Glycerol 3-phosphate + H+  (cytosol)
   Genes: Glutamicibacter_sp._S15_bc15__testmultiplegenomes.RAST.CDS.684 or Glutamicibacter_sp._S15_bc15__testmultiplegenomes.RAST.CDS.555 or Glutamicibacter_sp._S15_bc15__testmultiplegenomes.RAST.CDS.1002 or Glutamicibacter_sp._S15_bc15__testmultiplegenomes.RAST.CDS.182 or Glutamicibacter_sp._S15_bc15__testmultiplegenomes.RAST.CDS.183

50. Glycerophosphodiester phosphodiesterase (Glycerophosphoserine) (GPDDA3), EC 3.1.4.46
   Glycerophosphoserine + H2O → Glycerol 3-phosphate + H+ + L-serine  (cytosol)
   Genes: Glutamicibacter_sp._S15_bc15__testmultiplegenomes.RAST.CDS.183 or Glutamicibacter_sp._S15_bc15__testmultiplegenomes.RAST.CDS.182 or Glutamicibacter_sp._S15_bc15__testmultiplegenomes.RAST.CDS.555 or Glutamicibacter_sp._S15_bc15__testmultiplegenomes.RAST.CDS.1002 or Glutamicibacter_sp._S15_bc15__testmultiplegenomes.RAST.CDS.684

51. Lysophospholipase L1 (2-acylglycerophosphotidate, n-C14:0) (LPLIPAL1A140)
   1-tetradecanoyl-sn-glycerol 3-phosphate + H2O → Glycerol 3-phosphate + H+ + tetradecanoate (n-C14:0)  (cytosol)
   Genes: Glutamicibacter_sp._S15_bc15__testmultiplegenomes.RAST.CDS.2433 or Glutamicibacter_sp._S15_bc15__testmultiplegenomes.RAST.CDS.804 or Glutamicibacter_sp._S15_bc15__testmultiplegenomes.RAST.CDS.864

52. Lysophospholipase L1 (2-acylglycerophosphotidate, n-C16:1) (LPLIPAL1A161)
   1-hexadec-9-enoyl-sn-glycerol 3-phosphate + H2O → Glycerol 3-phosphate + H+ + Hexadecenoate (n-C16:1)  (cytosol)
   Genes: Glutamicibacter_sp._S15_bc15__testmultiplegenomes.RAST.CDS.804 or Glutamicibacter_sp._S15_bc15__testmultiplegenomes.RAST.CDS.864 or Glutamicibacter_sp._S15_bc15__testmultiplegenomes.RAST.CDS.2433

53. Lysophospholipase L1 (2-acylglycerophosphotidate, n-C18:0) (LPLIPAL1A180)
   1-octadecanoyl-sn-glycerol 3-phosphate + H2O → Glycerol 3-phosphate + H+ + octadecanoate (n-C18:0)  (cytosol)
   Genes: Glutamicibacter_sp._S15_bc15__testmultiplegenomes.RAST.CDS.864 or Glutamicibacter_sp._S15_bc15__testmultiplegenomes.RAST.CDS.804 or Glutamicibacter_sp._S15_bc15__testmultiplegenomes.RAST.CDS.2433

54. Lysophospholipase L1 (2-acylglycerophosphotidate, n-C18:1) (LPLIPAL1A181)
   1-octadec-11-enoyl-sn-glycerol 3-phosphate + H2O → Glycerol 3-phosphate + H+ + octadecenoate (n-C18:1)  (cytosol)
   Genes: Glutamicibacter_sp._S15_bc15__testmultiplegenomes.RAST.CDS.2433 or Glutamicibacter_sp._S15_bc15__testmultiplegenomes.RAST.CDS.864 or Glutamicibacter_sp._S15_bc15__testmultiplegenomes.RAST.CDS.804

55. Lysophospholipase L1 (2-acylglycerophosphoethanolamine, n-C12:0) (LPLIPAL1E120)
   1-Acyl-sn-glycero-3-phosphoethanolamine (n-C12:0) + H2O → laurate + sn-Glycero-3-phosphoethanolamine + H+  (cytosol)
   Genes: Glutamicibacter_sp._S15_bc15__testmultiplegenomes.RAST.CDS.2433 or Glutamicibacter_sp._S15_bc15__testmultiplegenomes.RAST.CDS.804 or Glutamicibacter_sp._S15_bc15__testmultiplegenomes.RAST.CDS.864

56. Glycerophosphodiester phosphodiesterase (Glycerophosphoethanolamine) (GPDDA2), EC 3.1.4.2, 3.1.4.46
   sn-Glycero-3-phosphoethanolamine + H2O → Ethanolamine + Glycerol 3-phosphate + H+  (cytosol)
   Genes: Glutamicibacter_sp._S15_bc15__testmultiplegenomes.RAST.CDS.555 or Glutamicibacter_sp._S15_bc15__testmultiplegenomes.RAST.CDS.1002 or Glutamicibacter_sp._S15_bc15__testmultiplegenomes.RAST.CDS.684 or Glutamicibacter_sp._S15_bc15__testmultiplegenomes.RAST.CDS.183 or Glutamicibacter_sp._S15_bc15__testmultiplegenomes.RAST.CDS.182

57. Lysophospholipase L1 (2-acylglycerophosphoethanolamine, n-C14:0) (LPLIPAL1E140)
   1-Acyl-sn-glycero-3-phosphoethanolamine (n-C14:0) + H2O → sn-Glycero-3-phosphoethanolamine + H+ + tetradecanoate (n-C14:0)  (cytosol)
   Genes: Glutamicibacter_sp._S15_bc15__testmultiplegenomes.RAST.CDS.804 or Glutamicibacter_sp._S15_bc15__testmultiplegenomes.RAST.CDS.864 or Glutamicibacter_sp._S15_bc15__testmultiplegenomes.RAST.CDS.2433

58. Lysophospholipase L1 (2-acylglycerophosphoethanolamine, n-C14:1) (LPLIPAL1E141)
   1-Acyl-sn-glycero-3-phosphoethanolamine (n-C14:1) + H2O → sn-Glycero-3-phosphoethanolamine + H+ + tetradecenoate (n-C14:1)  (cytosol)
   Genes: Glutamicibacter_sp._S15_bc15__testmultiplegenomes.RAST.CDS.2433 or Glutamicibacter_sp._S15_bc15__testmultiplegenomes.RAST.CDS.864 or Glutamicibacter_sp._S15_bc15__testmultiplegenomes.RAST.CDS.804

59. Lysophospholipase L1 (2-acylglycerophosphoethanolamine, n-C16:0) (LPLIPAL1E160)
   1-Acyl-sn-glycero-3-phosphoethanolamine (n-C16:0) + H2O → sn-Glycero-3-phosphoethanolamine + H+ + Hexadecanoate (n-C16:0)  (cytosol)
   Genes: Glutamicibacter_sp._S15_bc15__testmultiplegenomes.RAST.CDS.2433 or Glutamicibacter_sp._S15_bc15__testmultiplegenomes.RAST.CDS.804 or Glutamicibacter_sp._S15_bc15__testmultiplegenomes.RAST.CDS.864

60. Lysophospholipase L1 (2-acylglycerophosphoethanolamine, n-C16:1) (LPLIPAL1E161)
   1-Acyl-sn-glycero-3-phosphoethanolamine (n-C16:1) + H2O → sn-Glycero-3-phosphoethanolamine + H+ + Hexadecenoate (n-C16:1)  (cytosol)
   Genes: Glutamicibacter_sp._S15_bc15__testmultiplegenomes.RAST.CDS.804 or Glutamicibacter_sp._S15_bc15__testmultiplegenomes.RAST.CDS.864 or Glutamicibacter_sp._S15_bc15__testmultiplegenomes.RAST.CDS.2433

61. Lysophospholipase L1 (2-acylglycerophosphoglycerol, n-C12:0) (LPLIPAL1G120)
   1-Acyl-sn-glycero-3-phosphoglycerol (n-C12:0) + H2O → laurate + Glycerophosphoglycerol + H+  (cytosol)
   Genes: Glutamicibacter_sp._S15_bc15__testmultiplegenomes.RAST.CDS.804 or Glutamicibacter_sp._S15_bc15__testmultiplegenomes.RAST.CDS.864 or Glutamicibacter_sp._S15_bc15__testmultiplegenomes.RAST.CDS.2433

62. Glycerophosphodiester phosphodiesterase (Glycerophosphoglycerol) (GPDDA4), EC 3.1.4.46
   Glycerophosphoglycerol + H2O → Glycerol 3-phosphate + Glycerol + H+  (cytosol)
   Genes: Glutamicibacter_sp._S15_bc15__testmultiplegenomes.RAST.CDS.1002 or Glutamicibacter_sp._S15_bc15__testmultiplegenomes.RAST.CDS.555 or Glutamicibacter_sp._S15_bc15__testmultiplegenomes.RAST.CDS.684 or Glutamicibacter_sp._S15_bc15__testmultiplegenomes.RAST.CDS.183 or Glutamicibacter_sp._S15_bc15__testmultiplegenomes.RAST.CDS.182

63. Lysophospholipase L1 (2-acylglycerophosphoglycerol, n-C14:0) (LPLIPAL1G140)
   1-Acyl-sn-glycero-3-phosphoglycerol (n-C14:0) + H2O → Glycerophosphoglycerol + H+ + tetradecanoate (n-C14:0)  (cytosol)
   Genes: Glutamicibacter_sp._S15_bc15__testmultiplegenomes.RAST.CDS.2433 or Glutamicibacter_sp._S15_bc15__testmultiplegenomes.RAST.CDS.804 or Glutamicibacter_sp._S15_bc15__testmultiplegenomes.RAST.CDS.864

64. Lysophospholipase L1 (2-acylglycerophosphoglycerol, n-C14:1) (LPLIPAL1G141)
   1-Acyl-sn-glycero-3-phosphoglycerol (n-C14:1) + H2O → Glycerophosphoglycerol + H+ + tetradecenoate (n-C14:1)  (cytosol)
   Genes: Glutamicibacter_sp._S15_bc15__testmultiplegenomes.RAST.CDS.2433 or Glutamicibacter_sp._S15_bc15__testmultiplegenomes.RAST.CDS.804 or Glutamicibacter_sp._S15_bc15__testmultiplegenomes.RAST.CDS.864

65. Lysophospholipase L1 (2-acylglycerophosphoglycerol, n-C16:0) (LPLIPAL1G160)
   1-Acyl-sn-glycero-3-phosphoglycerol (n-C16:0) + H2O → Glycerophosphoglycerol + H+ + Hexadecanoate (n-C16:0)  (cytosol)
   Genes: Glutamicibacter_sp._S15_bc15__testmultiplegenomes.RAST.CDS.2433 or Glutamicibacter_sp._S15_bc15__testmultiplegenomes.RAST.CDS.804 or Glutamicibacter_sp._S15_bc15__testmultiplegenomes.RAST.CDS.864

66. Lysophospholipase L1 (2-acylglycerophosphoglycerol, n-C16:1) (LPLIPAL1G161)
   1-Acyl-sn-glycero-3-phosphoglycerol (n-C16:1) + H2O → Glycerophosphoglycerol + H+ + Hexadecenoate (n-C16:1)  (cytosol)
   Genes: Glutamicibacter_sp._S15_bc15__testmultiplegenomes.RAST.CDS.864 or Glutamicibacter_sp._S15_bc15__testmultiplegenomes.RAST.CDS.804 or Glutamicibacter_sp._S15_bc15__testmultiplegenomes.RAST.CDS.2433

67. Lysophospholipase L1 (2-acylglycerophosphoglycerol, n-C18:0) (LPLIPAL1G180)
   1-Acyl-sn-glycero-3-phosphoglycerol (n-C18:0) + H2O → Glycerophosphoglycerol + H+ + octadecanoate (n-C18:0)  (cytosol)
   Genes: Glutamicibacter_sp._S15_bc15__testmultiplegenomes.RAST.CDS.2433 or Glutamicibacter_sp._S15_bc15__testmultiplegenomes.RAST.CDS.804 or Glutamicibacter_sp._S15_bc15__testmultiplegenomes.RAST.CDS.864

68. Lysophospholipase L1 (2-acylglycerophosphoglycerol, n-C18:1) (LPLIPAL1G181)
   1-Acyl-sn-glycero-3-phosphoglycerol (n-C18:1) + H2O → Glycerophosphoglycerol + H+ + octadecenoate (n-C18:1)  (cytosol)
   Genes: Glutamicibacter_sp._S15_bc15__testmultiplegenomes.RAST.CDS.864 or Glutamicibacter_sp._S15_bc15__testmultiplegenomes.RAST.CDS.804 or Glutamicibacter_sp._S15_bc15__testmultiplegenomes.RAST.CDS.2433

69. Lysophospholipase L2 (2-acylglycerophosphotidate, n-C12:0) (LPLIPAL2A120), EC 3.1.1.5
   2-dodecanoyl-sn-glycerol 3-phosphate + H2O → laurate + Glycerol 3-phosphate + 2 H+  (cytosol)
   Genes: Glutamicibacter_sp._S15_bc15__testmultiplegenomes.RAST.CDS.2433 or Glutamicibacter_sp._S15_bc15__testmultiplegenomes.RAST.CDS.864 or Glutamicibacter_sp._S15_bc15__testmultiplegenomes.RAST.CDS.804

70. Lysophospholipase L2 (2-acylglycerophosphotidate, n-C14:0) (LPLIPAL2A140), EC 3.1.1.5
   2-tetradecanoyl-sn-glycerol 3-phosphate + H2O → Glycerol 3-phosphate + 2 H+ + tetradecanoate (n-C14:0)  (cytosol)
   Genes: Glutamicibacter_sp._S15_bc15__testmultiplegenomes.RAST.CDS.864 or Glutamicibacter_sp._S15_bc15__testmultiplegenomes.RAST.CDS.804 or Glutamicibacter_sp._S15_bc15__testmultiplegenomes.RAST.CDS.2433

71. Lysophospholipase L2 (2-acylglycerophosphotidate, n-C14:1) (LPLIPAL2A141), EC 3.1.1.5
   2-tetradec-7-enoyl-sn-glycerol 3-phosphate + H2O → Glycerol 3-phosphate + 2 H+ + tetradecenoate (n-C14:1)  (cytosol)
   Genes: Glutamicibacter_sp._S15_bc15__testmultiplegenomes.RAST.CDS.2433 or Glutamicibacter_sp._S15_bc15__testmultiplegenomes.RAST.CDS.804 or Glutamicibacter_sp._S15_bc15__testmultiplegenomes.RAST.CDS.864

72. Lysophospholipase L2 (2-acylglycerophosphotidate, n-C16:0) (LPLIPAL2A160), EC 3.1.1.5
   2-hexadecanoyl-sn-glycerol 3-phosphate + H2O → Glycerol 3-phosphate + 2 H+ + Hexadecanoate (n-C16:0)  (cytosol)
   Genes: Glutamicibacter_sp._S15_bc15__testmultiplegenomes.RAST.CDS.2433 or Glutamicibacter_sp._S15_bc15__testmultiplegenomes.RAST.CDS.864 or Glutamicibacter_sp._S15_bc15__testmultiplegenomes.RAST.CDS.804

73. Lysophospholipase L2 (2-acylglycerophosphotidate, n-C16:1) (LPLIPAL2A161)
   2-hexadec-9-enoyl-sn-glycerol 3-phosphate + H2O → Glycerol 3-phosphate + 2 H+ + Hexadecenoate (n-C16:1)  (cytosol)
   Genes: Glutamicibacter_sp._S15_bc15__testmultiplegenomes.RAST.CDS.2433 or Glutamicibacter_sp._S15_bc15__testmultiplegenomes.RAST.CDS.804 or Glutamicibacter_sp._S15_bc15__testmultiplegenomes.RAST.CDS.864

74. Lysophospholipase L2 (2-acylglycerophosphotidate, n-C18:0) (LPLIPAL2A180), EC 3.1.1.5
   2-octadecanoyl-sn-glycerol 3-phosphate + H2O → Glycerol 3-phosphate + 2 H+ + octadecanoate (n-C18:0)  (cytosol)
   Genes: Glutamicibacter_sp._S15_bc15__testmultiplegenomes.RAST.CDS.804 or Glutamicibacter_sp._S15_bc15__testmultiplegenomes.RAST.CDS.864 or Glutamicibacter_sp._S15_bc15__testmultiplegenomes.RAST.CDS.2433

75. Lysophospholipase L2 (2-acylglycerophosphotidate, n-C18:1) (LPLIPAL2A181)
   2-octadec-11-enoyl-sn-glycerol 3-phosphate + H2O → Glycerol 3-phosphate + 2 H+ + octadecenoate (n-C18:1)  (cytosol)
   Genes: Glutamicibacter_sp._S15_bc15__testmultiplegenomes.RAST.CDS.2433 or Glutamicibacter_sp._S15_bc15__testmultiplegenomes.RAST.CDS.804 or Glutamicibacter_sp._S15_bc15__testmultiplegenomes.RAST.CDS.864

76. Lysophospholipase L2 (2-acylglycerophosphoethanolamine, n-C12:0) (LPLIPAL2E120)
   2-Acyl-sn-glycero-3-phosphoethanolamine (n-C12:0) + H2O → laurate + sn-Glycero-3-phosphoethanolamine + H+  (cytosol)
   Genes: Glutamicibacter_sp._S15_bc15__testmultiplegenomes.RAST.CDS.804 or Glutamicibacter_sp._S15_bc15__testmultiplegenomes.RAST.CDS.864 or Glutamicibacter_sp._S15_bc15__testmultiplegenomes.RAST.CDS.2433

77. Lysophospholipase L2 (2-acylglycerophosphoethanolamine, n-C14:0) (LPLIPAL2E140)
   2-Acyl-sn-glycero-3-phosphoethanolamine (n-C14:0) + H2O → sn-Glycero-3-phosphoethanolamine + H+ + tetradecanoate (n-C14:0)  (cytosol)
   Genes: Glutamicibacter_sp._S15_bc15__testmultiplegenomes.RAST.CDS.804 or Glutamicibacter_sp._S15_bc15__testmultiplegenomes.RAST.CDS.864 or Glutamicibacter_sp._S15_bc15__testmultiplegenomes.RAST.CDS.2433

78. Lysophospholipase L2 (2-acylglycerophosphoethanolamine, n-C14:1) (LPLIPAL2E141)
   2-Acyl-sn-glycero-3-phosphoethanolamine (n-C14:1) + H2O → sn-Glycero-3-phosphoethanolamine + H+ + tetradecenoate (n-C14:1)  (cytosol)
   Genes: Glutamicibacter_sp._S15_bc15__testmultiplegenomes.RAST.CDS.2433 or Glutamicibacter_sp._S15_bc15__testmultiplegenomes.RAST.CDS.804 or Glutamicibacter_sp._S15_bc15__testmultiplegenomes.RAST.CDS.864

79. Lysophospholipase L2 (2-acylglycerophosphoethanolamine, n-C16:0) (LPLIPAL2E160), EC 3.1.1.5
   2-Acyl-sn-glycero-3-phosphoethanolamine (n-C16:0) + H2O → sn-Glycero-3-phosphoethanolamine + H+ + Hexadecanoate (n-C16:0)  (cytosol)
   Genes: Glutamicibacter_sp._S15_bc15__testmultiplegenomes.RAST.CDS.864 or Glutamicibacter_sp._S15_bc15__testmultiplegenomes.RAST.CDS.804 or Glutamicibacter_sp._S15_bc15__testmultiplegenomes.RAST.CDS.2433

80. Lysophospholipase L2 (2-acylglycerophosphoethanolamine, n-C16:1) (LPLIPAL2E161)
   2-Acyl-sn-glycero-3-phosphoethanolamine (n-C16:1) + H2O → sn-Glycero-3-phosphoethanolamine + H+ + Hexadecenoate (n-C16:1)  (cytosol)
   Genes: Glutamicibacter_sp._S15_bc15__testmultiplegenomes.RAST.CDS.804 or Glutamicibacter_sp._S15_bc15__testmultiplegenomes.RAST.CDS.864 or Glutamicibacter_sp._S15_bc15__testmultiplegenomes.RAST.CDS.2433

81. Lysophospholipase L2 (2-acylglycerophosphoethanolamine, n-C18:0) (LPLIPAL2E180), EC 3.1.1.5
   2-Acyl-sn-glycero-3-phosphoethanolamine (n-C18:0) + H2O → sn-Glycero-3-phosphoethanolamine + H+ + octadecanoate (n-C18:0)  (cytosol)
   Genes: Glutamicibacter_sp._S15_bc15__testmultiplegenomes.RAST.CDS.804 or Glutamicibacter_sp._S15_bc15__testmultiplegenomes.RAST.CDS.864 or Glutamicibacter_sp._S15_bc15__testmultiplegenomes.RAST.CDS.2433

82. Lysophospholipase L2 (2-acylglycerophosphoethanolamine, n-C18:1) (LPLIPAL2E181)
   2-Acyl-sn-glycero-3-phosphoethanolamine (n-C18:1) + H2O → sn-Glycero-3-phosphoethanolamine + H+ + octadecenoate (n-C18:1)  (cytosol)
   Genes: Glutamicibacter_sp._S15_bc15__testmultiplegenomes.RAST.CDS.864 or Glutamicibacter_sp._S15_bc15__testmultiplegenomes.RAST.CDS.804 or Glutamicibacter_sp._S15_bc15__testmultiplegenomes.RAST.CDS.2433

83. Lysophospholipase L2 (2-acylglycerophosphoglycerol, n-C12:0) (LPLIPAL2G120)
   2-Acyl-sn-glycero-3-phosphoglycerol (n-C12:0) + H2O → laurate + Glycerophosphoglycerol + H+  (cytosol)
   Genes: Glutamicibacter_sp._S15_bc15__testmultiplegenomes.RAST.CDS.804 or Glutamicibacter_sp._S15_bc15__testmultiplegenomes.RAST.CDS.864 or Glutamicibacter_sp._S15_bc15__testmultiplegenomes.RAST.CDS.2433

84. Lysophospholipase L2 (2-acylglycerophosphoglycerol, n-C14:0) (LPLIPAL2G140)
   2-Acyl-sn-glycero-3-phosphoglycerol (n-C14:0) + H2O → Glycerophosphoglycerol + H+ + tetradecanoate (n-C14:0)  (cytosol)
   Genes: Glutamicibacter_sp._S15_bc15__testmultiplegenomes.RAST.CDS.804 or Glutamicibacter_sp._S15_bc15__testmultiplegenomes.RAST.CDS.864 or Glutamicibacter_sp._S15_bc15__testmultiplegenomes.RAST.CDS.2433

85. Lysophospholipase L2 (2-acylglycerophosphoglycerol, n-C14:1) (LPLIPAL2G141)
   2-Acyl-sn-glycero-3-phosphoglycerol (n-C14:1) + H2O → Glycerophosphoglycerol + H+ + tetradecenoate (n-C14:1)  (cytosol)
   Genes: Glutamicibacter_sp._S15_bc15__testmultiplegenomes.RAST.CDS.2433 or Glutamicibacter_sp._S15_bc15__testmultiplegenomes.RAST.CDS.804 or Glutamicibacter_sp._S15_bc15__testmultiplegenomes.RAST.CDS.864

86. Lysophospholipase L2 (2-acylglycerophosphoglycerol, n-C16:0) (LPLIPAL2G160)
   2-Acyl-sn-glycero-3-phosphoglycerol (n-C16:0) + H2O → Glycerophosphoglycerol + H+ + Hexadecanoate (n-C16:0)  (cytosol)
   Genes: Glutamicibacter_sp._S15_bc15__testmultiplegenomes.RAST.CDS.864 or Glutamicibacter_sp._S15_bc15__testmultiplegenomes.RAST.CDS.804 or Glutamicibacter_sp._S15_bc15__testmultiplegenomes.RAST.CDS.2433

87. Lysophospholipase L2 (2-acylglycerophosphoglycerol, n-C16:1) (LPLIPAL2G161)
   2-Acyl-sn-glycero-3-phosphoglycerol (n-C16:1) + H2O → Glycerophosphoglycerol + H+ + Hexadecenoate (n-C16:1)  (cytosol)
   Genes: Glutamicibacter_sp._S15_bc15__testmultiplegenomes.RAST.CDS.2433 or Glutamicibacter_sp._S15_bc15__testmultiplegenomes.RAST.CDS.804 or Glutamicibacter_sp._S15_bc15__testmultiplegenomes.RAST.CDS.864

88. Lysophospholipase L2 (2-acylglycerophosphoglycerol, n-C18:0) (LPLIPAL2G180)
   2-Acyl-sn-glycero-3-phosphoglycerol (n-C18:0) + H2O → Glycerophosphoglycerol + H+ + octadecanoate (n-C18:0)  (cytosol)
   Genes: Glutamicibacter_sp._S15_bc15__testmultiplegenomes.RAST.CDS.2433 or Glutamicibacter_sp._S15_bc15__testmultiplegenomes.RAST.CDS.864 or Glutamicibacter_sp._S15_bc15__testmultiplegenomes.RAST.CDS.804

89. Lysophospholipase L2 (2-acylglycerophosphoglycerol, n-C18:1) (LPLIPAL2G181)
   2-Acyl-sn-glycero-3-phosphoglycerol (n-C18:1) + H2O → Glycerophosphoglycerol + H+ + octadecenoate (n-C18:1)  (cytosol)
   Genes: Glutamicibacter_sp._S15_bc15__testmultiplegenomes.RAST.CDS.864 or Glutamicibacter_sp._S15_bc15__testmultiplegenomes.RAST.CDS.804 or Glutamicibacter_sp._S15_bc15__testmultiplegenomes.RAST.CDS.2433

90. Malonyl-ACP synthase (MALACPS)
   Acetoacetyl-ACP + CO2 + CoA → Acetyl-CoA + H+ + Malonyl-[acyl-carrier protein]  (cytosol)
   Genes: Glutamicibacter_sp._S15_bc15__testmultiplegenomes.RAST.CDS.3795